Cardiolipin Biosynthesis CL(18:0/18:2(9Z,12Z)/14:0/16:0) (SMP0650062)

Organism: Rattus norvegicus
Category: Metabolite Pathway / Metabolic

Summary:
Cardiolipin (CL) is an important component of the inner mitochondrial membrane where it constitutes about 20% of the total lipid composition. It is essential for the optimal function of numerous enzymes that are involved in mitochondrial energy metabolism (Wikipedia). Cardiolipin biosynthesis occurs mainly in the mitochondria, but there also exists an alternative synthesis route for CDP-diacylglycerol that takes place in the endoplasmic reticulum. This second route may supplement this pathway. All membrane-localized enzymes are coloured dark green in the image. First, dihydroxyacetone phosphate (or glycerone phosphate) from glycolysis is used by the cytosolic enzyme glycerol-3-phosphate dehydrogenase [NAD(+)] to synthesize sn-glycerol 3-phosphate. Second, the mitochondrial outer membrane enzyme glycerol-3-phosphate acyltransferase esterifies an acyl-group to the sn-1 position of sn-glycerol 3-phosphate to form 1-acyl-sn-glycerol 3-phosphate (lysophosphatidic acid or LPA). Third, the enzyme 1-acyl-sn-glycerol-3-phosphate acyltransferase converts LPA into phosphatidic acid (PA or 1,2-diacyl-sn-glycerol 3-phosphate) by esterifying an acyl-group to the sn-2 position of the glycerol backbone. PA is then transferred to the inner mitochondrial membrane to continue cardiolipin synthesis. Fourth, magnesium-dependent phosphatidate cytidylyltransferase catalyzes the conversion of PA into CDP-diacylglycerol. Fifth, CDP-diacylglycerol--glycerol-3-phosphate 3-phosphatidyltransferase synthesizes phosphatidylglycerophosphate (PGP). Sixth, phosphatidylglycerophosphatase and protein-tyrosine phosphatase dephosphorylates PGP to form phosphatidylglycerol (PG). Last, cardiolipin synthase catalyzes the synthesis of cardiolipin by transferring a phosphatidyl group from a second CDP-diacylglycerol to PG. It requires a divalent metal cation cofactor.